Path2Models BMID000000140389: Tropane, piperidine and pyridine alkaloid biosynthesis
Organism: Brucella suis VBI22
3 reactions and 6 genes.
The model assigns no subsystems; reactions are grouped by the KEGG pathway of their KEGG reaction, so a group may be only a fragment of its pathway. Arrows are two-way because the pipeline did not curate directions.

1. L-Phenylalanine:2-oxoglutarate aminotransferase (MNXR32168_i), EC 2.6.1.1, 2.6.1.24, 2.6.1.42, 2.6.1.5, 2.6.1.57, 2.6.1.58, 2.6.1.60, 2.6.1.7, 2.6.1.9
   2-oxoglutarate + L-phenylalanine <-> keto-phenylpyruvate + L-glutamate  (intracellular)
   Genes: BSVBI22_A0631 or BSVBI22_A1983 or BSVBI22_A1489 or MetaCyc_GJTI_1516_MONOMER

2. L-phenylalanine:pyruvate aminotransferase (MNXR8072_i), EC 2.6.1.58
   pyruvate + L-phenylalanine <-> keto-phenylpyruvate + L-alanine zwitterion  (intracellular)
   Genes: BSVBI22_A0631 or BSVBI22_A1489 or BSVBI22_A1983

3. putrescine:putrescine 4-aminobutyltransferase (ammonia-forming) (MNXR3050_i), EC 2.5.1.44
   NH4(+) + sym-homospermidinium(3+) <-> 2 putrescine  (intracellular)
   Genes: BSVBI22_B0078 or MetaCyc_GJTI_2307_MONOMER